Methionine and cysteine metabolism in Escherichia coli MS 182 1
Subsystem of AGORA2 Escherichia coli MS 182 1, a genome-scale metabolic model of Escherichia coli MS 182 1, version 2.01. It holds 27 reactions and 37 genes.

1. homoserine O-succinyltransferase (HSST), EC 2.3.1.46
   L-homoserine + Succinyl-CoA => Coenzyme A + O-Succinyl-L-homoserine  (cytosol)
   Genes: 749545.3.4730.peg

2. O-succinylhomoserine lyase reversible (SHSL1r), EC 4.2.99.9
   L-cysteine + O-Succinyl-L-homoserine <=> L-cystathionine + proton + Succinate  (cytosol)
   Genes: WP_001297633.1 or HMPREF9548_RS04935

3. cystathionine b-lyase (CYSTL), EC 4.4.1.8
   L-cystathionine + Water => L-homocysteine + Ammonium + Pyruvate  (cytosol)
   Genes: 749545.3.1769_18.peg

4. Cystathionine Beta-Synthase (CYSTS), EC 4.2.1.22
   L-homocysteine + L-serine => L-cystathionine + Water  (cytosol)
   Genes: 749545.3.1486_5.peg or 749545.3.378_7.peg

5. Methionine Synthase (METS), EC 2.1.1.13
   5-Methyltetrahydrofolate + L-homocysteine => proton + L-methionine + 5,6,7,8-Tetrahydrofolate  (cytosol)
   Genes: 749545.3.2310.peg

6. Methionine Adenosyltransferase (METAT), EC 2.5.1.6
   ATP + Water + L-methionine => S-Adenosyl-L-methionine + hydrogenphosphate + Diphosphate  (cytosol)
   Genes: HMPREF9548_RS09575

7. Methyltransferase (5MTHCYST), EC 2.1.1.-
   5 Methyltetrahydropteroyltri L glutamate + S-Adenosyl-L-homocysteine + proton <=> S-Adenosyl-L-methionine + Tetrahydropteroyltri L glutamate  (cytosol)
   Genes: HMPREF9548_RS16615

8. S-adenosyl-L-methionine:(S)-coclaurine-N-methyltransferase (AMETCMT)
   S-Adenosyl-L-methionine + (S)-Coclaurine <=> S-Adenosyl-L-homocysteine + proton + (S)-N-Methylcoclaurine  (cytosol)
   Genes: WP_001286559.1 or HMPREF9548_RS00375

9. S-adenosylhomocysteine nucleosidase reversible (AHCYSNS_r), EC 3.2.2.9
   S-Adenosyl-L-homocysteine + Water <=> Adenine + S-Ribosyl-L-homocysteine  (cytosol)
   Genes: HMPREF9548_RS17800 and HMPREF9548_RS17800

10. S-ribosylhomocysteine cleavage enzyme (RHCCE), EC 4.4.1.21
   S-Ribosyl-L-homocysteine => 4,5-dihydroxy-2,3-pentanedione + L-homocysteine  (cytosol)
   Genes: HMPREF9548_RS19065 or WP_001130211.1

11. S-adenosyl-L-methionine:S-adenosyl-L-methionine 3-amino-3-carboxypropyltransferase (AMTH3A3CPT)
   3 S-Adenosyl-L-methionine <=> 3 5-Methylthioadenosine + 4 proton + Nicotianamine  (cytosol)
   Genes: HMPREF9548_RS16500

12. methionine g lyase (METGL), EC 4.4.1.11
   Water + L-methionine => 2-Oxobutanoate + Methanethiol + Ammonium  (cytosol)
   Genes: HMPREF9548_RS09790

13. O-succinylhomoserine lyase (elimination), reversible (SHSL4r), EC 4.2.99.9
   Water + O-Succinyl-L-homoserine <=> 2-Oxobutanoate + proton + Ammonium + Succinate  (cytosol)
   Genes: WP_001297633.1 or HMPREF9548_RS04935

14. L-methionine methanethiol-lyase (METML)
   L-methionine <=> 2-Aminobut-2-enoate + Methanethiol  (cytosol)
   Genes: HMPREF9548_RS09790

15. L-methionine-S-oxide reductase, reversible (METSOXR1r), EC 1.8.4.13, 1.8.4.14
   L-Methionine Sulfoxide + Reduced thioredoxin <=> Water + L-methionine + Oxidized thioredoxin  (cytosol)
   Genes: HMPREF9548_RS18590

16. cysteine synthase (Thiosulfate) (CYSS3r), EC 2.5.1.47
   O-Acetyl-L-serine + Reduced thioredoxin + thiosulfate(2-) <=> Acetate + L-cysteine + proton + Sulfite + Oxidized thioredoxin  (cytosol)
   Genes: HMPREF9548_RS16500

17. Cysteine Desulfhydrase (CYSDS), EC 4.4.1.1
   L-cysteine + Water => Hydrogen sulfide + Ammonium + Pyruvate  (cytosol)
   Genes: WP_000763931.1 or HMPREF9548_RS15250

18. cysteine synthase (CYSS), EC 2.5.1.47
   O-Acetyl-L-serine + Hydrogen sulfide => Acetate + L-cysteine + proton  (cytosol)
   Genes: 749545.3.1486_5.peg or 749545.3.378_7.peg

19. O-Acetyl-L-homoserine succinate-lyase (adding cysteine) (METB1), EC 2.5.1.48
   O-Acetyl-L-homoserine + L-cysteine => Acetate + L-cystathionine + proton  (cytosol)
   Genes: 749545.3.4037.peg

20. 3-sulfolactate bisulfite-lyase (SLBSL)
   3-Sulfolactate <=> proton + Pyruvate + Sulfite  (cytosol)
   Genes: WP_001237796.1 or HMPREF9548_RS11190

21. 3-Mercaptopyruvate:Cyanide Sulfurtransferase (HMR_6515), EC 2.8.1.2
   3-mercaptopyruvate + Sulfite => Pyruvate + thiosulfate(2-)  (cytosol)
   Genes: HMPREF9548_RS18800 or WP_000951213.1

22. 3-Mercaptolactate:NAD+ Oxidoreductase (MCLOR), EC 1.1.1.27
   3-Mercaptolactate + Nicotinamide adenine dinucleotide <=> proton + 3-mercaptopyruvate + Nicotinamide adenine dinucleotide - reduced  (cytosol)
   Genes: HMPREF9548_RS16395

23. 3-Mercaptopyruvate Sulfurtransferase (MCPST), EC 2.8.1.2
   hydrogen cyanide + 3-mercaptopyruvate => proton + Pyruvate + thiocyanate  (cytosol)
   Genes: WP_000951213.1 or HMPREF9548_RS18800

24. RE3009C
   Phosphoadenosine phosphosulfate + Reduced thioredoxin => 2 proton + adenosine 3,5-bismonophosphate(4-) + Sulfite + Oxidized thioredoxin  (cytosol)
   Genes: (HMPREF9548_RS09040 and unknown gene) or (WP_000213028.1 or WP_000534648.1 or WP_000526494.1)

25. Serine acetyltransferase (EC 2.3.1.30) (SERATi)
   Acetyl-CoA + L-serine => O-Acetyl-L-serine + Coenzyme A  (cytosol)
   Genes: 749545.3.1511_1.peg or 749545.3.2114_4.peg

26. 2-keto-4-methylthiobutyrate transamination (UNK3), EC 2.6.1.5, 2.6.1.57
   2-keto-4-methylthiobutyrate + L-glutamate => 2-Oxoglutarate + L-methionine  (cytosol)
   Genes: HMPREF9548_RS00660

27. L-Serine Ammonia-Lyase Ec:4.3.1.17 (r0060)
   L-serine => Ammonium + Pyruvate  (cytosol)
   Genes: WP_000624298.1 or WP_000622115.1 or ((HMPREF9548_RS20725 or HMPREF9548_RS17050 or HMPREF9548_RS10365) and (HMPREF9548_RS10365 or HMPREF9548_RS20725 or HMPREF9548_RS17050))